Pathway: Bacterial secretion system - Chlamydia psittaci M56
KEGG pathway cpsm03070
Organism: Chlamydia psittaci M56 (Prokaryotes > Bacteria > Chlamydiota > Chlamydia)
Projected from a reference pathway through KEGG orthologs, so not all of it need apply to this organism.
Class: Environmental Information Processing > Membrane transport

Genes:
* B602_0046: bacterial type II and III secretion system family protein [K03219]
* B602_0500: type III secretion regulator YopN/LcrE/InvE/MxiC [K04058]
* B602_1006: hypothetical protein [K03222]
* B602_1009: hypothetical protein [K03226]
* B602_1010: type III secretion, HrpO family protein [K03227]
* B602_1011: bacterial export s, 1 family protein [K03228]
* B602_0502: hypothetical protein [K03229]
* B602_0501: type III secretion, HrcV family protein [K03230]
* B602_0041: type III secretion apparatus H+-transporting two-sector ATPase [K03224; EC 7.4.2.8]
* B602_1008: hypothetical protein [K03223]
* B602_1019: bacterial type II and III secretion system family protein [K02453]
* B602_1017: bacterial type II secretion system F domain protein [K02455]
* B602_1018: type II/IV secretion system family protein [K02454; EC 7.4.2.8]
* secD (B602_0202): protein-export membrane protein SecD [K12257]
* secE (B602_0748): preprotein translocase, SecE subunit [K03073]
* secG (B602_0342): preprotein translocase, SecG subunit [K03075]
* secY (B602_0124): preprotein translocase subunit secY [K03076]
* yajC (B602_0941): preprotein translocase, YajC subunit [K03210]
* B602_0514: 60Kd inner membrane family protein [K03217]
* secA (B602_0996): preprotein translocase, SecA subunit [K03070; EC 7.4.2.8]
* ftsY (B602_0842): signal recognition particle-docking protein FtsY [K03110]
* ffh (B602_0709): signal recognition particle protein [K03106; EC 3.6.5.4]
